CP022560 (sDiegoMart/coralme): tRNA charging
Organism: an organism or community that the file does not name
7 reactions and 7 genes.
The model file names no subsystems; reactions are grouped by the subsystem or pathway that their identifiers have in BiGG, VMH, KEGG or MetaCyc, so a group may be only a fragment of its pathway.

reaction | equation | compartment | EC | gene rule | PMID
Histidyl-tRNA synthetase | ATP + L-Histidine + TRNA(His) => AMP + Diphosphate + L-Histidyl-tRNA(His) | cytosol | 6.1.1.21 | G_PA14_14890 | -
Methionyl-tRNA synthetase | ATP + L-Methionine + TRNA(Met) => AMP + Diphosphate + L-Methionyl-tRNA (Met) | cytosol | 6.1.1.10 | G_PA14_19050 | -
Tryptophanyl-tRNA synthetase | ATP + L-Tryptophan + TRNA(Trp) => AMP + Diphosphate + L-Tryptophanyl-tRNA(Trp) | cytosol | 6.1.1.2 | G_PA14_57670 | -
Leucyl-tRNA synthetase | ATP + L-Leucine + TRNA(Leu) => AMP + Diphosphate + L-Leucyl-tRNA(Leu) | cytosol | 6.1.1.4 | G_PA14_12230 | -
Tyrosyl-tRNA synthetase | ATP + L-Tyrosine + TRNA(Tyr) => AMP + Diphosphate + L-Tyrosyl-tRNA(Tyr) | cytosol | 6.1.1.1 | G_PA14_08560 | -
Arginyl-tRNA synthetase | ATP + L-Arginine + TRNA(Arg) => AMP + Diphosphate + L-Arginyl-tRNA(Arg) | cytosol | 6.1.1.19 | G_PA14_66750 | -
Threonyl-tRNA synthetase | ATP + L-Threonine + TRNA(Thr) => AMP + Diphosphate + L-Threonyl-tRNA(Thr) | cytosol | 6.1.1.3 | G_PA14_28650 | -